KBase model GCF_001444405.1: genome-scale metabolic model of Pseudoalteromonas phenolica

The model has 1100 reactions, 1014 metabolites and 748 genes. Metabolites by compartment: cytosol 975, extracellular space 39.
The model file names no subsystems; reactions are grouped by the subsystem or pathway that their identifiers have in BiGG, VMH, KEGG or MetaCyc, so a group may be only a fragment of its pathway.

Subsystems (reactions, genes):
- Reactions with no subsystem: 201, 206
- Glycerophospholipid metabolism: 97, 17
- Purine metabolism: 55, 45
- Pyrimidine metabolism: 54, 37
- Exchange and demand reactions: 42, 0
- Arginine and proline metabolism: 28, 32
- Porphyrin and chlorophyll metabolism: 27, 20
- Transport: 27, 28
- Glycine, serine and threonine metabolism: 26, 29
- Valine, leucine and isoleucine degradation: 23, 17
- Cysteine and methionine metabolism: 23, 25
- Glycolysis / Gluconeogenesis: 21, 34
- Fatty acid biosynthesis: 21, 19
- Fatty acid elongation: 18, 6
- Phenylalanine, tyrosine and tryptophan biosynthesis: 18, 15
- Lipopolysaccharide biosynthesis: 18, 11
- Folate biosynthesis: 15, 19
- Histidine metabolism: 15, 15
- Alanine, aspartate and glutamate metabolism: 15, 21
- Ubiquinone and other terpenoid-quinone biosynthesis: 15, 14
- Glyoxylate and dicarboxylate metabolism: 13, 12
- Pentose phosphate pathway: 13, 14
- Citrate cycle (TCA cycle): 12, 11
- Terpenoid backbone biosynthesis: 12, 8
- Pantothenate and CoA biosynthesis: 11, 9
- Nicotinate and nicotinamide metabolism: 11, 10
- Pyruvate metabolism: 11, 15
- Propanoate metabolism: 10, 10
- Amino sugar and nucleotide sugar metabolism: 10, 11
- Lipopolysaccharide Biosynthesis / Recycling: 10, 0
- Vitamin B6 metabolism: 9, 10
- Riboflavin metabolism: 9, 7
- Valine, leucine and isoleucine biosynthesis: 9, 7
- Lysine biosynthesis: 9, 10
- Starch and sucrose metabolism: 8, 7
- Oxidative Phosphorylation: 8, 13
- Peptidoglycan biosynthesis: 7, 4
- Transport, Inner Membrane: 7, 7
- Fatty Acid Degradation: 7, 9
- Glutathione metabolism: 6, 18
- Streptomycin biosynthesis: 6, 9
- Thiamine metabolism: 6, 4
- One carbon pool by folate: 6, 4
- beta-Alanine metabolism: 5, 7
- Phenylalanine metabolism: 5, 8
- Galactose metabolism: 5, 6
- Cofactor and Prosthetic Group Biosynthesis: 4, 7
- Transport, extracellular: 4, 3
- Sulfur metabolism: 4, 4
- Methane metabolism: 3, 3
- Transport, Vacuolar: 3, 5
- Inorganic Ion Transport and Metabolism: 3, 5
- Lysine degradation: 3, 4
- Nitrogen metabolism: 3, 2
- Fructose and mannose metabolism: 3, 3
- D-Glutamine and D-glutamate metabolism: 3, 3
- Naphthalene degradation: 3, 1
- Biotin metabolism: 3, 3
- Cysteine Metabolism: 2, 3
- Alternate Carbon Metabolism: 2, 2
- Taurine and hypotaurine metabolism: 2, 2
- Inositol phosphate metabolism: 2, 1
- Phosphonate and phosphinate metabolism: 2, 2
- Carbon fixation in photosynthetic organisms: 2, 4
- Aminobenzoate degradation: 2, 7
- Pentose and glucuronate interconversions: 2, 2
- superpathway of chorismate metabolism: 2, 3
- Citric Acid Cycle: 2, 5
- Lipid A-core biosynthesis (E. coli K-12): 2, 1
- Butanoate metabolism: 2, 3
- adenosylcobalamin biosynthesis II (aerobic): 2, 1
- D-Alanine metabolism: 2, 1
- aerobic respiration I (cytochrome c): 2, 6
- Synthesis and degradation of ketone bodies: 2, 3
- long-chain fatty acid activation: 2, 2
- Glycerolipid metabolism: 2, 7
- Biosynthesis of siderophore group nonribosomal peptides: 1, 2
- superpathway of (Kdo)2-lipid A biosynthesis: 1, 1
- (aminomethyl)phosphonate degradation: 1, 1
- Polycyclic aromatic hydrocarbon degradation: 1, 1
- Purine and Pyrimidine Biosynthesis: 1, 1
- Cyanoamino acid metabolism: 1, 1
- Teichoic acid biosynthesis: 1, 1
- superpathway of phospholipid biosynthesis I (bacteria): 1, 3
- Peptidoglycan Metabolism: 1, 1
- Tyrosine metabolism: 1, 1
- Lipoic acid metabolism: 1, 1
- superoxide radicals degradation: 1, 2
- Dioxin degradation: 1, 1
- rubber biosynthesis: 1, 1
- Lipids: 1, 2
- heterolactic fermentation: 1, 1
- ATP biosynthesis: 1, 6
- superpathway of methylglyoxal degradation: 1, 2
- ophiobolin F biosynthesis: 1, 1
- enterobacterial common antigen biosynthesis: 1, 1
- Quinone Biosynthesis: 1, 1
- pyruvate fermentation to hexanol (engineered): 1, 2
- Methionine and cysteine metabolism: 1, 1
- L-valine degradation I: 1, 1
- Valine, leucine, and isoleucine metabolism: 1, 3
- Carbon fixation pathways in prokaryotes: 1, 5
- superpathway of cytosolic glycolysis (plants), pyruvate dehydrogenase and TCA cycle: 1, 2
- Channel-type facilitator: 1, 2
- Styrene degradation: 1, 2
- Nucleotide Metabolism: 1, 1
- superpathway of histidine, purine, and pyrimidine biosynthesis: 1, 1
- Transport, Outer Membrane Porin: 1, 2
- Tryptophan metabolism: 1, 2
- Respiration: 1, 1
- sedoheptulose bisphosphate bypass: 1, 1
- pentose phosphate pathway (oxidative branch) I: 1, 1
- beta-alanine biosynthesis II: 1, 1
- Fatty acid activation: 1, 2
- Fatty acid synthesis: 1, 0
- Toluene degradation: 1, 0
- L-lysine biosynthesis I: 1, 0

Biomass reaction GramNegativeBiomass auto biomass: 35.5403 H2O + 40.1102 ATP + 0.00309647 NAD + 0.00309647 NADP + 0.00309647 CoA + 0.00309647 FAD + 0.00309647 Pyridoxal phosphate + 0.00309647 S-Adenosyl-L-methionine + 0.219088 L-Glutamate + 0.00309647 Heme + 0.00309647 Mn2+ + 0.50987 Glycine + 0.00309647 Zn2+ + 0.427934 L-Alanine + 0.135407 GTP + 0.285438 L-Lysine + 0.200831 L-Aspartate + 0.00309647 GSH + 0.00309647 Sulfate + 0.246697 L-Arginine + 0.0841036 CTP + 0.219088 L-Glutamine + 0.179456 L-Serine + 0.00309647 TPP + 0.00309647 Cu2+ + 0.127801 L-Methionine + 0.0908319 UTP + 0.00309647 Ca2+ + 0.0472019 L-Tryptophan + 0.154519 L-Phenylalanine + 0.120677 L-Tyrosine + 0.0761465 L-Cysteine + 0.00309647 Tetrahydrofolate + 0.00309647 Cl- + 0.375389 L-Leucine + 0.0190344 dATP + 0.00309647 Putrescine + 0.0792636 L-Histidine + 0.184355 L-Proline + 0.200831 L-Asparagine + 0.00309647 Co2+ + 0.352233 L-Valine + 0.211073 L-Threonine + 0.00309647 Calomide + 0.00309647 10-Formyltetrahydrofolate + 0.00309647 K+ + 0.00309647 Riboflavin + 0.01301 dGTP + 0.00309647 Mg + 0.00309647 Spermidine + 0.241799 L-Isoleucine + 0.00309647 5-Methyltetrahydrofolate + 0.01301 dCTP + 0.0190344 TTP + 0.00309647 Siroheme + 0.0250106 Bactoprenyl diphosphate + 0.00309647 Fe2+ + 0.00309647 fe3 + 0.00309647 ACP + 0.00309647 2-Demethylmenaquinone 8 + 0.0250106 core oligosaccharide lipid A + 0.00309647 Menaquinone 8 + 0.010648 phosphatidylethanolamine dioctadecanoyl + 0.010648 Phosphatidylglycerol dioctadecanoyl + 0.00309647 Ubiquinone-8 + 0.0250106 Peptidoglycan polymer (n subunits) + 0.010648 Diisoheptadecanoylphosphatidylethanolamine + 0.010648 Dianteisoheptadecanoylphosphatidylethanolamine + 0.010648 Diisoheptadecanoylphosphatidylglycerol + 0.010648 Dianteisoheptadecanoylphosphatidylglycerol + 0.010648 Stearoylcardiolipin (B. subtilis) + 0.010648 Isoheptadecanoylcardiolipin (B. subtilis) + 0.010648 Anteisoheptadecanoylcardiolipin (B. subtilis) + Protein biosynthesis + DNA replication + RNA transcription => 40 ADP + 39.9969 Phosphate + 0.484607 PPi + 40 H+ + 0.00309647 Dimethylbenzimidazole + 0.00309647 Cobinamide + Biomass + 0.00309647 apo-ACP + 0.0250106 Peptidoglycan polymer (n-1 subunits)